One subsystem of AGORA2 Clostridium perfringens CPE str F4969, a genome-scale metabolic model of Clostridium perfringens CPE str F4969, version 2.01: 18 reactions and 2 genes.

1. Chorismate pyruvate lyase, EC 4.1.3.40
   chorismate → 4-hydroxybenzoate + Pyruvate  (cytosol)

2. Hydroxybenzoate octaprenyltransferase, EC 2.5.1.39
   4-hydroxybenzoate + all-trans-Octaprenyl diphosphate → 3-Octaprenyl-4-hydroxybenzoate + Diphosphate  (cytosol)

3. Octaprenyl-hydroxybenzoate decarboxylase, EC 4.1.1.-
   3-Octaprenyl-4-hydroxybenzoate + H+ → 2-Octaprenylphenol + CO2  (cytosol)
   Genes: WP_003471213.1 or WP_004458407.1

4. 2-Octaprenylphenol hydroxylase (anaerobic)
   2-Octaprenylphenol + 2 ATP + 3 H2O + NAD+ → 2-Octaprenyl-6-hydroxyphenol + 2 ADP + 3 H+ + NADH + 2 phosphate  (cytosol)

5. 2-octaprenyl-6-hydroxyphenol methylase, EC 2.1.1.222, 2.1.1.64
   2-Octaprenyl-6-hydroxyphenol + S-Adenosyl-L-methionine → 2-Octaprenyl-6-methoxyphenol + S-Adenosyl-L-homocysteine + H+  (cytosol)

6. 2-octaprenyl-6-methoxyphenol hydroxylase (anaerobic), EC 1.14.13.-
   2-Octaprenyl-6-methoxyphenol + 2 ATP + 3 H2O + NAD+ → 2-Octaprenyl-6-methoxy-1,4-benzoquinol + 2 ADP + 3 H+ + NADH + 2 phosphate  (cytosol)

7. 2-Octaprenyl-6-methoxy-benzoquinol methylase, EC 2.1.1.201
   2-Octaprenyl-6-methoxy-1,4-benzoquinol + S-Adenosyl-L-methionine → 2-Octaprenyl-3-methyl-6-methoxy- 1,4-benzoquinol + S-Adenosyl-L-homocysteine + H+  (cytosol)

8. 2-Octaprenyl-3-methyl-6-methoxy-1,4-benzoquinol hydroxylase (anaerobic), EC 1.14.13.-
   2-Octaprenyl-3-methyl-6-methoxy- 1,4-benzoquinol + 2 ATP + 3 H2O + NAD+ → 2-Octaprenyl-3-methyl-5-hydroxy-6-methoxy-1,4-benzoquinol + 2 ADP + 3 H+ + NADH + 2 phosphate  (cytosol)

9. 3-Dimethylubiquinonol 3-methyltransferase, EC 2.1.1.64
   2-Octaprenyl-3-methyl-5-hydroxy-6-methoxy-1,4-benzoquinol + S-Adenosyl-L-methionine → S-Adenosyl-L-homocysteine + H+ + Ubiquinol-8  (cytosol)

10. S-adenosylmethione:2-demthylmenaquinone methyltransferase (menaquinone 7), reversed, EC 2.1.1.163
   S-Adenosyl-L-homocysteine + H+ + Menaquinone 7 → 2-Demethylmenaquinone 7 + S-Adenosyl-L-methionine  (cytosol)

11. 1,4-dihydroxy-2-naphthoate polyprenyltransferase, EC 2.5.1.74
   2-Demethylmenaquinone 7 + CO2 + NADH + Diphosphate → 1,4-Dihydroxy-2-naphthoate + all-trans-Heptaprenyl diphosphate + NAD+  (cytosol)

12. 1,4-dihydroxy-2-naphthoate octaprenyltransferase, EC 2.5.1.74
   1,4-Dihydroxy-2-naphthoate + H+ + all-trans-Octaprenyl diphosphate → 2-Demethylmenaquinol 8 + CO2 + Diphosphate  (cytosol)

13. S-adenosylmethione:2-demthylmenaquinole methyltransferase (menaquinone 8), EC 2.1.1.163
   2-Demethylmenaquinol 8 + S-Adenosyl-L-methionine → S-Adenosyl-L-homocysteine + H+ + Menaquinol 8  (cytosol)

14. 2 succinyl 6 hydroxy 2 4 cyclohexadiene 1 carboxylate synthase, EC 4.2.99.20, 2.2.1.9
   2-Oxoglutarate + H+ + Isochorismate ⇌ 2-Succinyl-6-hydroxy-2,4-cyclohexadiene-1-carboxylate + CO2 + Pyruvate  (cytosol)

15. O-succinylbenzoate-CoA synthase, EC 4.2.1.-
   2-Succinyl-6-hydroxy-2,4-cyclohexadiene-1-carboxylate → H2O + o-Succinylbenzoate  (cytosol)

16. o-succinylbenzoate-CoA ligase, EC 6.2.1.26
   ATP + CoA + o-Succinylbenzoate → AMP + Diphosphate + O-Succinylbenzoyl-CoA  (cytosol)

17. naphthoate synthase, EC 4.1.3.36
   O-Succinylbenzoyl-CoA → CoA + 1,4-Dihydroxy-2-naphthoate  (cytosol)

18. isochorismate synthase, EC 5.4.99.6
   chorismate ⇌ Isochorismate  (cytosol)

Genes: WP_003471213.1, WP_004458407.1

Subsystem: Ubiquinone and other terpenoid-quinone biosynthesis